filtered-Reactions.tbl (DriesClose/Validation-PaRMMoSaHN): 2-methylpropene degradation
Organism: an organism or community that the file does not name
21 reactions and 6 genes.

reaction | equation | compartment | EC | gene rule | PMID
Acetyl-CoA:acetyl-CoA C-acetyltransferase | 2 Acetyl-CoA ⇌ CoA + Acetoacetyl-CoA | cytosol | 2.3.1.16, 2.3.1.9 | NOEMGP_10645 or NOEMGP_14215 or NOEMGP_15040 | -
(S)-3-Hydroxybutanoyl-CoA:NAD+ oxidoreductase | NAD + (S)-3-Hydroxybutyryl-CoA ⇌ H+ + NADH + Acetoacetyl-CoA | cytosol | 1.1.1.35 | NOEMGP_10635 or NOEMGP_14205 or NOEMGP_15045 | -
butanoyl-CoA:acetyl-CoA C-butanoyltransferase | Acetyl-CoA + Butyryl-CoA ⇌ CoA + 3-Oxohexanoyl-CoA | cytosol | 2.3.1.9, 2.3.1.16 | NOEMGP_10645 or NOEMGP_14215 or NOEMGP_15040 | -
(S)-Hydroxyhexanoyl-CoA:NAD+ oxidoreductase | NAD + (S)-Hydroxyhexanoyl-CoA ⇌ H+ + NADH + 3-Oxohexanoyl-CoA | cytosol | 1.1.1.35 | NOEMGP_10635 or NOEMGP_14205 or NOEMGP_15045 | -
(S)-3-Hydroxyhexadecanoyl-CoA:NAD+ oxidoreductase | NAD + (S)-3-Hydroxyhexadecanoyl-CoA ⇌ H+ + NADH + 3-Oxopalmitoyl-CoA | cytosol | 1.1.1.35 | NOEMGP_10635 or NOEMGP_14205 or NOEMGP_15045 | -
(S)-3-Hydroxydodecanoyl-CoA:NAD+ oxidoreductase | NAD + (S)-3-Hydroxydodecanoyl-CoA ⇌ H+ + NADH + 3-Oxododecanoyl-CoA | cytosol | 1.1.1.35 | NOEMGP_10635 or NOEMGP_14205 or NOEMGP_15045 | -
(S)-Hydroxydecanoyl-CoA:NAD+ oxidoreductase | NAD + (S)-Hydroxydecanoyl-CoA ⇌ H+ + NADH + 3-Oxodecanoyl-CoA | cytosol | 1.1.1.35 | NOEMGP_10635 or NOEMGP_14205 or NOEMGP_15045 | -
(S)-Hydroxyoctanoyl-CoA:NAD+ oxidoreductase | NAD + (S)-Hydroxyoctanoyl-CoA ⇌ H+ + NADH + 3-Oxooctanoyl-CoA | cytosol | 1.1.1.35 | NOEMGP_10635 or NOEMGP_14205 or NOEMGP_15045 | -
3alpha,7alpha,24-trihydroxy-5beta-cholestanoyl-CoA:NAD+ oxidoreductase | NAD + 3alpha,7alpha,24-Trihydroxy-5beta-cholestanoyl-CoA ⇌ H+ + NADH + 3alpha,7alpha-Dihydroxy-5beta-24-oxocholestanoyl-CoA | cytosol | 1.1.1.35 | NOEMGP_10635 or NOEMGP_14205 or NOEMGP_15045 | -
3alpha,7alpha,12alpha,24-tetrahydroxy-5beta-cholestanoyl-CoA:NAD+ oxidoreductase | NAD + 3alpha,7alpha,12alpha,24-Tetrahydroxy-5beta-cholestanoyl-CoA ⇌ H+ + NADH + 3alpha,7alpha,12alpha-Trihydroxy-5beta-24-oxocholestanoyl-CoA | cytosol | 1.1.1.35 | NOEMGP_10635 or NOEMGP_14205 or NOEMGP_15045 | -
3alpha,7alpha,12alpha,24-tetrahydroxy-5beta-cholestanoyl-CoA:NAD+ oxidoreductase | NAD + (24R,25R)-3alpha,7alpha,12alpha,24-Tetrahydroxy-5beta-cholestan-26- oyl-CoA ⇌ H+ + NADH + 3alpha,7alpha,12alpha-Trihydroxy-5beta-24-oxocholestanoyl-CoA | cytosol | 1.1.1.35 | NOEMGP_10635 or NOEMGP_14205 or NOEMGP_15045 | -
(3S)-3-Hydroxyacyl-CoA:NAD+ oxidoreductase | NAD + (Hydroxymethylphenyl)succinyl-CoA ⇌ H+ + NADH + Benzoylsuccinyl-CoA | cytosol | 1.1.1.35 | NOEMGP_10635 or NOEMGP_14205 or NOEMGP_15045 | -
(S)-3-hydroxyacyl-CoA:NAD+ oxidoreductase | H+ + NADH + 3-Oxoadipyl-CoA → NAD + (3S)-3-Hydroxyadipyl-CoA | cytosol | 1.1.1.35 | NOEMGP_10635 or NOEMGP_14205 or NOEMGP_15045 | -
(3S)-3-Hydroxyacyl-CoA:NAD+ oxidoreductase | NAD + (S)-3-Hydroxyacyl-CoA ⇌ H+ + NADH + 3-Oxoacyl-CoA | cytosol | 1.1.1.35 | NOEMGP_10635 or NOEMGP_14205 or NOEMGP_15045 | -
(S)-3-Hydroxytetradecanoyl-CoA:NAD+ oxidoreductase | H+ + NADH + 3-Oxotetradecanoyl-CoA → NAD + (S)-3-Hydroxytetradecanoyl-CoA | cytosol | 1.1.1.35 | NOEMGP_10635 or NOEMGP_14205 or NOEMGP_15045 | -
rxn07680 | NAD + 3-Hydroxy-OPC8-CoA ⇌ H+ + NADH + 3-Oxo-OPC8-CoA | cytosol | 1.1.1.35 | NOEMGP_10635 or NOEMGP_14205 or NOEMGP_15045 | -
rxn07684 | NAD + 3-Hydroxy-OPC6-CoA ⇌ H+ + NADH + 3-Oxo-OPC6-CoA | cytosol | 1.1.1.35 | NOEMGP_10635 or NOEMGP_14205 or NOEMGP_15045 | -
rxn07688 | NAD + 3-Hydroxy-OPC4-CoA ⇌ H+ + NADH + 3-Oxo-OPC4-CoA | cytosol | 1.1.1.35 | NOEMGP_10635 or NOEMGP_14205 or NOEMGP_15045 | -
3-hydroxy-5-methylhex-4-enoyl-CoA:NAD+ oxidoreductase | NAD + 3-Hydroxy-5-methylhex-4-enoyl-CoA ⇌ H+ + NADH + 5-Methyl-3-oxo-4-hexenoyl-CoA | cytosol | 1.1.1.35 | NOEMGP_10635 or NOEMGP_14205 or NOEMGP_15045 | -
3-hydroxyacyl-CoA dehydrogenase (3-oxooctadecanoyl-CoA) | NAD + (S)-3-Hydroxyoctadecanoyl-CoA → H+ + NADH + 3-Oxostearoyl-CoA | cytosol | 1.1.1.35 | NOEMGP_10635 or NOEMGP_14205 or NOEMGP_15045 | -
3-Hydroxy-2-methylpropanoate:NAD+ oxidoreductase | NAD + (2R)-3-hydroxy-2-methylpropanoate ⇌ H+ + NADH + (2S)-2-methyl-3-oxopropanoate | cytosol | 1.1.1.35 | NOEMGP_10635 or NOEMGP_14205 or NOEMGP_15045 | -